One subsystem of Actinomycetota (hariszaf/metabolic_toy_model), a genome-scale metabolic model of an organism or community that the file does not name: 12 reactions and 12 genes.
The model file names no subsystems; reactions are grouped by the subsystem or pathway that their identifiers have in BiGG, VMH, KEGG or MetaCyc, so a group may be only a fragment of its pathway.

1. N-Succinyl-L-2,6-diaminoheptanedioate:2-oxoglutarate amino-transferase, EC 2.6.1.17
   2-Oxoglutarate + N-Succinyl-L-2,6-diaminopimelate <=> L-Glutamate + N-Succinyl-L-2-amino-6-oxopimelate  (cytosol)
   Genes: ENSB:OlWjET487g1lQ1q

2. UDP-N-acetylmuramoyl-L-alanyl-D-glutamyl-meso-2,6-diaminoheptanedioate:D-alanyl-D-alanine ligase(ADP-forming), EC 6.3.2.10, 6.3.2.15
   ATP + Ala-Ala + UDP-N-acetylmuramoyl-L-alanyl-D-gamma-glutamyl-meso-2-6-diaminopimelate => ADP + Phosphate + H+ + UDP-N-acetylmuramoyl-L-alanyl-D-glutamyl-6-carboxy-L-lysyl-D-alanyl- D-alanine  (cytosol)
   Genes: ENSB:U_CbHgRGAWqBsFU

3. N-Succinyl-LL-2,6-diaminoheptanedioate amidohydrolase, EC 3.5.1.18
   H2O + N-Succinyl-L-2,6-diaminopimelate <=> Succinate + LL-2,6-Diaminopimelate  (cytosol)
   Genes: ENSB:r7nl4NY97-2Qwvw

4. LL-2,6-Diaminoheptanedioate 2-epimerase, EC 5.1.1.7
   LL-2,6-Diaminopimelate <=> meso-2,6-Diaminopimelate  (cytosol)
   Genes: ENSB:QeLXNRd2cCt-sO8

5. meso-2,6-diaminoheptanedioate:NADP+ oxidoreductase (deaminating), EC 1.4.1.16
   H2O + NADP + meso-2,6-Diaminopimelate <=> NADPH + NH3 + H+ + L-2-Amino-6-oxopimelate  (cytosol)
   Genes: ENSB:TD0x1LOcL-yKDn2

6. rxn03012, EC 3.5.99.-
   L-2-Amino-6-oxopimelate => H2O + H+ + tetrahydrodipicolinate  (cytosol)

7. Succinyl-CoA:2,3,4,5-tetrahydropyridine-2,6-dicarboxylate N-succinyltransferase, EC 2.3.1.117
   H2O + Succinyl-CoA + tetrahydrodipicolinate => CoA + N-Succinyl-L-2-amino-6-oxopimelate  (cytosol)
   Genes: ENSB:dGyZv0xJyNk5uyJ or ENSB:jaxo47z-Z43_Lu6

8. 2,3,4,5-Tetrahydrodipicolinate:NADP+ oxidoreductase, EC 1.3.1.26
   NADP + tetrahydrodipicolinate <=> NADPH + H+ + Dihydrodipicolinate  (cytosol)
   Genes: ENSB:VjNzbsNIfMhbcYE

9. 2,3,4,5-tetrahydrodipicolinate:NADP+ 4-oxidoreductase
   H2O + NADP + tetrahydrodipicolinate <=> NADPH + H+ + (2S,4S)-4-Hydroxy-2,3,4,5-tetrahydrodipicolinate  (cytosol)
   Genes: ENSB:VjNzbsNIfMhbcYE

10. L-aspartate-4-semialdehyde hydro-lyase [adding pyruvate and cyclizing; (2S,4S)-4-hydroxy-2,3,4,5-tetrahydrodipicolinate-forming], EC 4.3.3.7
   Pyruvate + L-Aspartate4-semialdehyde <=> H2O + H+ + (2S,4S)-4-Hydroxy-2,3,4,5-tetrahydrodipicolinate  (cytosol)
   Genes: ENSB:fBvjv-Cxi1iPqqR or ENSB:BKXSFKw0q1h39pU or ENSB:p-IpcjKg2YJoi1A

11. 2,3,4,5-tetrahydrodipicolinate:NAD+ 4-oxidoreductase, EC 1.17.1.8
   H2O + NAD + tetrahydrodipicolinate <=> NADH + H+ + (2S,4S)-4-Hydroxy-2,3,4,5-tetrahydrodipicolinate  (cytosol)
   Genes: ENSB:VjNzbsNIfMhbcYE

12. meso-2,6-diaminoheptanedioate carboxy-lyase (L-lysine-forming), EC 4.1.1.20
   H+ + meso-2,6-Diaminopimelate => CO2 + L-Lysine  (cytosol)
   Genes: ENSB:EqpLlPLGbkUSMfz

Subsystem: Lysine biosynthesis